Phenylpropanoid biosynthesis in Bacillus mycoides CER057
Subsystem of AGORA2 Bacillus mycoides CER057, a genome-scale metabolic model of Bacillus mycoides CER057, version 2.01. It holds 4 reactions and 2 genes.

reaction | equation | compartment | EC | gene rule | PMID
Coniferyl aldehyde:NADP oxidoreductase | Coniferaldehyde + Water + Nicotinamide adenine dinucleotide phosphate <-> Ferulate + 2 proton + Nicotinamide adenine dinucleotide phosphate - reduced | cytosol | - | WP_002129273.1 or IEW_RS21185 | -
Coniferyl aldehyde:NAD oxidoreductase | Coniferaldehyde + Water + Nicotinamide adenine dinucleotide <-> Ferulate + 2 proton + Nicotinamide adenine dinucleotide - reduced | cytosol | - | IEW_RS21185 or WP_002129273.1 | -
sinapoyl aldehyde:NADP oxidoreductase | Water + Nicotinamide adenine dinucleotide phosphate + Sinapaldehyde <-> 2 proton + Nicotinamide adenine dinucleotide phosphate - reduced + Sinapate | cytosol | - | IEW_RS21185 or WP_002129273.1 | -
sinapoyl aldehyde:NAD oxidoreductase | Water + Nicotinamide adenine dinucleotide + Sinapaldehyde <-> 2 proton + Nicotinamide adenine dinucleotide - reduced + Sinapate | cytosol | - | WP_002129273.1 or IEW_RS21185 | -

Genes: WP_002129273.1, IEW_RS21185